Listeria grayi DSM 20601 (opencobra/cobratoolbox): Valine, leucine, and isoleucine metabolism
Organism: Listeria grayi DSM 20601
32 reactions and 15 genes.

reaction | equation | compartment | EC | gene rule | PMID
(S)-2-methylbutanoyl-CoA:enzyme N6-(dihydrolipoyl)lysine S-(2-methylbutanoyl)transferase | 2-methylbutanoyl-CoA(4-) + dihydrolipoamide <-> S-(2-Methylbutanoyl)-dihydrolipoamide + CoA | cytosol | - | 525367.9.peg.531 | -
3-methylbutanoyl-CoA:enzyme N6-(dihydrolipoyl)lysine | dihydrolipoamide + Isovaleryl-CoA <-> S-(2-Methylbutanoyl)-dihydrolipoamide + CoA | cytosol | - | 525367.9.peg.531 | -
LPAMMBT2 | 2-Methyl-1-hydroxybutyl-TPP + lipoamide <-> S-(2-Methylbutanoyl)-dihydrolipoamide + Thiamine diphosphate | cytosol | - | 525367.9.peg.532 and 525367.9.peg.533 | -
Branched-chain alpha-keto acid dehydrogenase, E1 component, beta subunit (EC 1.2.4.4) | 3-methyl-2-oxobutanoate + H+ + Thiamine diphosphate -> 2-Methyl-1-hydroxypropyl-TPP + CO2 | cytosol | - | 525367.9.peg.532 and 525367.9.peg.533 | -
LPAMMPT | 2-Methyl-1-hydroxypropyl-TPP + lipoamide <-> S-(2-Methylpropanoyl)-dihydrolipoamide + Thiamine diphosphate | cytosol | - | 525367.9.peg.532 and 525367.9.peg.533 | -
2-methylpropanoyl-coa[c]:enzyme N6-(dihydrolipoyl)lysine | dihydrolipoamide + isobutyryl-CoA(4-) <-> S-(2-Methylpropanoyl)-dihydrolipoamide + CoA | cytosol | - | 525367.9.peg.531 | -
3 methyl 2 oxopentanoate decarboxylase | 3-methyl-2-oxopentanoate + H+ + Thiamine diphosphate -> 2-Methyl-1-hydroxybutyl-TPP + CO2 | cytosol | - | 525367.9.peg.532 and 525367.9.peg.533 | -
4-methyl-2-oxopentanoate decarboxylase | 4-methyl-2-oxopentanoate + H+ + Thiamine diphosphate -> 3-Methyl-1-hydroxybutyl-TPP + CO2 | cytosol | - | 525367.9.peg.532 and 525367.9.peg.533 | -
LPAMMBT | 3-Methyl-1-hydroxybutyl-TPP + lipoamide <-> S-(3-Methylbutanoyl)-dihydrolipoamide + Thiamine diphosphate | cytosol | - | 525367.9.peg.532 and 525367.9.peg.533 | -
(S)-2-Aceto-2-hydroxybutanoate pyruvate-lyase (carboxylating) | 2-Oxobutanoate + Hydroxy ethyl Thiamin diphosphate <-> (S)-2-Aceto-2-hydroxybutanoate + Thiamine diphosphate | cytosol | - | 525367.9.peg.1670 and 525367.9.peg.1671 | -
(S)-2-Aceto-2-hydroxybutanoate isomerase | (S)-2-Aceto-2-hydroxybutanoate <-> (R)-3-Hydroxy-3-methyl-2-oxopentanoate | cytosol | - | 525367.9.peg.1669 | -
(R)-2,3-Dihydroxy-3-methylpentanoate:NADP+ oxidoreductase | (R)-2,3-Dihydroxy-3-methylpentanoate + NADP+ <-> (R)-3-Hydroxy-3-methyl-2-oxopentanoate + H+ + NADPH | cytosol | - | 525367.9.peg.1669 | -
ketol-acid reductoisomerase (2-Acetolactate) | (S)-2-Aceto-2-hydroxybutanoate + H+ + NADPH <-> (R)-2,3-Dihydroxy-3-methylpentanoate + NADP+ | cytosol | 1.1.1.86 | 525367.9.peg.1669 | -
Dihydroxy-acid dehydratase (2,3-dihydroxy-3-methylpentanoate) | (R)-2,3-Dihydroxy-3-methylpentanoate -> 3-methyl-2-oxopentanoate + H2O | cytosol | 4.2.1.9 | 525367.9.peg.1672 | -
Isoleucine Transaminase | 2-Oxoglutarate + L-isoleucine <-> 3-methyl-2-oxopentanoate + L-glutamate(1-) | cytosol | 2.6.1.42 | 525367.9.peg.985 | -
Leucine Transaminase | 2-Oxoglutarate + L-leucine <-> 4-methyl-2-oxopentanoate + L-glutamate(1-) | cytosol | 2.6.1.42, 2.6.1.6, 2.6.1.67 | 525367.9.peg.985 | -
Valine Transaminase | 2-Oxoglutarate + L-valine <-> 3-methyl-2-oxobutanoate + L-glutamate(1-) | cytosol | 2.6.1.42, 2.6.1.6 | 525367.9.peg.985 | -
3-methyl-2-oxobutanoate synthase | 3-Carboxy-3-hydroxy-4-methylpentanoate + CoA + H+ <-> 3-methyl-2-oxobutanoate + Acetyl-CoA + H2O | cytosol | - | 525367.9.peg.1668 | -
pyruvatethiamin diphosphate acetaldehydetransferase | H+ + pyruvate + Thiamine diphosphate -> CO2 + Hydroxy ethyl Thiamin diphosphate | cytosol | - | 525367.9.peg.1670 and 525367.9.peg.1671 | -
2-Acetolactate pyruvate-lyase (carboxylating) | (S)-2-Acetolactate + Thiamine diphosphate <-> Hydroxy ethyl Thiamin diphosphate + pyruvate | cytosol | 2.2.1.6 | 525367.9.peg.1670 and 525367.9.peg.1671 | -
Lipoamide synthase | S-Acetyldihydrolipoamide + Thiamine diphosphate -> Hydroxy ethyl Thiamin diphosphate + lipoamide | cytosol | - | 525367.9.peg.57 and 525367.9.peg.58 | -
dihydroxy-acid dehydratase (2,3-dihydroxy-3-methylbutanoate) | (R)-2,3-Dihydroxy-3-methylbutanoate -> 3-methyl-2-oxobutanoate + H2O | cytosol | 4.2.1.9 | 525367.9.peg.1672 | -
3-isopropylmalate dehydrogenase (EC 1.1.1.85) | 3-Carboxy-2-hydroxy-4-methylpentanoate + NAD+ <-> 3-Carboxy-4-methyl-2-oxopentanoate + H+ + NADH | cytosol | - | 525367.9.peg.1667 | -
2-Oxo-4-methyl-3-carboxypentanoate decarboxylation | 3-Carboxy-4-methyl-2-oxopentanoate + H+ -> 4-methyl-2-oxopentanoate + CO2 | cytosol | 1.1.1.85 | - | -
3-isopropylmalate dehydratase | 3-Carboxy-2-hydroxy-4-methylpentanoate <-> 2-Isopropylmaleate + H2O | cytosol | 4.2.1.33 | 525367.9.peg.1665 and 525367.9.peg.1666 | -
2-isopropylmalate hydratase | 2-Isopropylmaleate + H2O <-> 3-Carboxy-3-hydroxy-4-methylpentanoate | cytosol | 4.2.1.33 | 525367.9.peg.1665 and 525367.9.peg.1666 | -
ketol-acid reductoisomerase (2,3-dihydroxy-3-methylbutanoate) | (R)-2,3-Dihydroxy-3-methylbutanoate + NADP+ <-> (S)-2-Acetolactate + H+ + NADPH | cytosol | 1.1.1.383, 1.1.1.86 | 525367.9.peg.1669 | -
(S)-2-Acetolactate isomerase | (S)-2-Acetolactate <-> 2-Oxo-3-hydroxyisovalerate | cytosol | - | 525367.9.peg.1669 | -
ketol-acid reductoisomerase (2,3-dihydroxy-3-methylbutanoate) | (R)-2,3-Dihydroxy-3-methylbutanoate + NADP+ <-> 2-Oxo-3-hydroxyisovalerate + H+ + NADPH | cytosol | - | 525367.9.peg.1669 | -
Leucine oxidation by gut bacteria | 2 H2O + 3 L-leucine -> CO2 + 2 Isocaproate + Isovalerate, 3-Methylbutanoate + 3 Ammonium | cytosol | - | - | -
2-Methylacetyl-CoA thiolase | 2-methylacetoacetyl-CoA(4-) + CoA -> Acetyl-CoA + Propanoyl-CoA | cytosol | 2.3.1.16, 2.3.1.9 | 525367.9.peg.1263 | -
Valine oxidation by gut bacteria | 4 H2O + 5 L-valine -> CO2 + H+ + 6 Isobutyrate, 2-Methylpropanoate + 5 Ammonium | cytosol | - | - | -